# Biosynthesis of secondary metabolites - Pseudoalteromonas sp. 13-15
KEGG pathway psuz01110
Organism: Pseudoalteromonas sp. 13-15
Projected from a reference pathway through KEGG orthologs, so not all of it need apply to this organism.
Only part of this genome's gene assignments is listed here.
Class: Pathway map

Reactions
  Glycine <=> Ammonia. Glycine + Tetrahydrofolate + NAD+ <=> 5,10-Methylenetetrahydrofolate + Ammonia + CO2 + NADH + H+ (R01221, EC 1.4.1.27). Catalysed by dihydrolipoyl dehydrogenase: ATS72_009425.
  L-Glutamine <=> Carbamoyl phosphate. 2 ATP + L-Glutamine + HCO3- + H2O <=> 2 ADP + Orthophosphate + L-Glutamate + Carbamoyl phosphate (R00575, EC 6.3.5.5). Catalysed by carbamoyl-phosphate synthase large subunit: carB (ATS72_002455).
  Pyruvate <=> Acetyl-CoA. Pyruvate + CoA + NAD+ <=> Acetyl-CoA + CO2 + NADH + H+ (R00209, EC 1.2.1.104). Catalysed by dihydrolipoyl dehydrogenase: ATS72_009425.
  2-Oxoglutarate <=> Succinyl-CoA. 2-Oxoglutarate + CoA + NAD+ <=> Succinyl-CoA + CO2 + NADH + H+ (R08549, EC 1.2.1.105). Catalysed by dihydrolipoyl dehydrogenase: ATS72_009425.
  Ammonia <=> L-Glutamine. L-Glutamine + H2O <=> L-Glutamate + Ammonia (R00256, EC 6.3.5.5). Catalysed by carbamoyl-phosphate synthase large subunit: carB.
  L-Proline <=> (S)-1-Pyrroline-5-carboxylate. L-Proline + Quinone <=> (S)-1-Pyrroline-5-carboxylate + Hydroquinone (R01253, EC 1.5.5.2). Catalysed by RHH-type transcriptional regulator, proline utilization regulon repressor / proline dehydrogenase / delta 1-pyrroline-5-carboxylate dehydrogenase: putA (ATS72_007695).
  2-Oxoadipate <=> Glutaryl-CoA. 2-Oxoadipate + CoA + NAD+ <=> Glutaryl-CoA + CO2 + NADH + H+ (R01933, EC 1.2.1.-). Catalysed by dihydrolipoyl dehydrogenase: ATS72_009425.
  (S)-Malate <=> Fumarate. (S)-Malate <=> Fumarate + H2O (R01082, EC 4.2.1.2). Catalysed by fumarate hydratase, class II: aspA (ATS72_011730).
  Sulfate <=> Adenylyl sulfate. ATP + Sulfate <=> Diphosphate + Adenylyl sulfate (R00529, EC 2.7.7.4). Catalysed by sulfate adenylyltransferase subunit 2: ATS72_010190.
  5'-Phosphoribosyl-N-formylglycinamide <=> 2-(Formamido)-N1-(5'-phosphoribosyl)acetamidine. ATP + 5'-Phosphoribosyl-N-formylglycinamide + L-Glutamine + H2O <=> ADP + Orthophosphate + 2-(Formamido)-N1-(5'-phosphoribosyl)acetamidine + L-Glutamate (R04463, EC 6.3.5.3). Catalysed by phosphoribosylformylglycinamidine synthase: ATS72_008035.
  Enzyme N6-(dihydrolipoyl)lysine + NAD+ <=> Enzyme N6-(lipoyl)lysine + NADH + H+ (R07618, EC 1.8.1.4). Catalysed by dihydrolipoyl dehydrogenase: ATS72_009425.
